GCA_000742135.1 (dienerlab/2026_strain_course): D-galactosamine and N-acetyl-D-galactosamine degradation
Organism: an organism or community that the file does not name
5 reactions and 5 genes.

1. N-Acetyl-D-glucosamine-6-phosphate amidohydrolase (rxn01484_c0), EC 3.5.1.25
   H2O + N-Acetyl-D-glucosamine 6-phosphate → Acetate + D-Glucosamine phosphate  (cytosol)
   Genes: KN046818_1_1180

2. N-Acetyl-D-galactosamine 6-phosphate amidohydrolase (rxn03504_c0), EC 3.5.1.25
   H2O + N-Acetyl-D-galactosamine 6-phosphate ⇌ Acetate + D-Galactosamine 6-phosphate  (cytosol)
   Genes: KN046818_1_1180

3. rxn11877 (rxn11877_c0), EC 5.3.1.-
   H2O + D-Galactosamine 6-phosphate → H+ + NH3 + D-Tagatose 6-phosphate  (cytosol)
   Genes: KN046818_1_1180

4. ATP:D-tagatose-6-phosphate 1-phosphotransferase (rxn02314_c0), EC 2.7.1.11
   ATP + D-Tagatose 6-phosphate → H+ + ADP + D-Tagatose 1,6-biphosphate  (cytosol)
   Genes: KN046818_1_2567 or KN046818_1_4715

5. D-tagatose 1,6-bisphosphate D-glyceraldehyde-3-phosphate-lyase (glycerone-phosphate-forming) (rxn00787_c0), EC 4.1.2.40
   D-Tagatose 1,6-biphosphate ⇌ Glycerone-phosphate + Glyceraldehyde3-phosphate  (cytosol)
   Genes: KN046818_1_3010 and KN046818_1_3014